One subsystem of AGORA 1.03 Listeria monocytogenes 4b F2365, a genome-scale metabolic model of Listeria monocytogenes 4b F2365: 146 reactions and 160 genes.

- 1,2-Diacyl-sn-glycerol (dioctadecanoyl, n-C18:0) [extracellular space] → 1,2-Diacyl-sn-glycerol (dioctadecanoyl, n-C18:0) [cytosol]. 1,2 diacylglycerol transport (extracellular to cytoplasm, n-C18:0), no gene assigned.
- (S)-propane-1,2-diol [extracellular space] ⇌ (S)-propane-1,2-diol [cytosol]. S-Propane-1,2-diol facilitated transport, no gene assigned.
- acetaldehyde [extracellular space] ⇌ acetaldehyde [cytosol]. Acetaldehyde Reversible Transport, no gene assigned.
- N-acetyl-D-glucosamine [extracellular space] + Phosphoenolpyruvate [cytosol] → N-acetyl-D-glucosamine 6-phosphate(2-) [cytosol] + pyruvate [cytosol]. N-Acetyl-D-glucosamine transport via PEP:Pyr PTS, encoded by 265669.14.peg.1020.
- (R)-Acetoin [extracellular space] ⇌ (R)-Acetoin [cytosol]. R acetoin diffusion, no gene assigned.
- acetate [extracellular space] + H+ [extracellular space] ⇌ acetate [cytosol] + H+ [cytosol]. Acetate Reversible Transport via Proton Symport, no gene assigned.
- Adenosylcobalamin [extracellular space] + ATP [cytosol] + H2O [cytosol] → Adenosylcobalamin [cytosol] + ADP [cytosol] + H+ [cytosol] + phosphate [cytosol]. Adenosylcobalamin transport via ABC system, encoded by 265669.14.peg.1088.
- L-alanyl-L-aspartate [extracellular space] + ATP [cytosol] + H2O [cytosol] → ADP [cytosol] + L-alanyl-L-aspartate [cytosol] + H+ [cytosol] + phosphate [cytosol]. L-alanyl-L-aspartate transport via ABC system, encoded by 265669.14.peg.2215 or (265669.14.peg.2218 or 265669.14.peg.2059 or 265669.14.peg.153 or 265669.14.peg.2531 or 265669.14.peg.168) or 265669.14.peg.2214 or (265669.14.peg.289 or 265669.14.peg.2216 or 265669.14.peg.155).
- L-alanyl-L-glutamine [extracellular space] + ATP [cytosol] + H2O [cytosol] → ADP [cytosol] + L-alanyl-L-glutamine [cytosol] + H+ [cytosol] + phosphate [cytosol]. L-alanyl-L-glutamine transport via ABC system, encoded by 265669.14.peg.2215 or (265669.14.peg.2218 or 265669.14.peg.2059 or 265669.14.peg.153 or 265669.14.peg.2531 or 265669.14.peg.168) or 265669.14.peg.2214 or (265669.14.peg.289 or 265669.14.peg.2216 or 265669.14.peg.155).
- L-alanyl-L-glutamate [extracellular space] + ATP [cytosol] + H2O [cytosol] → ADP [cytosol] + L-alanyl-L-glutamate [cytosol] + H+ [cytosol] + phosphate [cytosol]. L-alanyl-L-glutamate transport via ABC system, encoded by 265669.14.peg.2215 or (265669.14.peg.2218 or 265669.14.peg.2059 or 265669.14.peg.153 or 265669.14.peg.2531 or 265669.14.peg.168) or 265669.14.peg.2214 or (265669.14.peg.289 or 265669.14.peg.2216 or 265669.14.peg.155).
- L-alanylglycine [extracellular space] + ATP [cytosol] + H2O [cytosol] → ADP [cytosol] + L-alanylglycine [cytosol] + H+ [cytosol] + phosphate [cytosol]. L-alanylglycine transport via ABC system, encoded by 265669.14.peg.2215 or (265669.14.peg.2218 or 265669.14.peg.2059 or 265669.14.peg.153 or 265669.14.peg.2531 or 265669.14.peg.168) or 265669.14.peg.2214 or (265669.14.peg.289 or 265669.14.peg.2216 or 265669.14.peg.155).
- L-alanyl-L-histidine [extracellular space] + ATP [cytosol] + H2O [cytosol] → ADP [cytosol] + L-alanyl-L-histidine [cytosol] + H+ [cytosol] + phosphate [cytosol]. L-alanyl-L-histidine transport via ABC system, encoded by 265669.14.peg.2215 or (265669.14.peg.2218 or 265669.14.peg.2059 or 265669.14.peg.153 or 265669.14.peg.2531 or 265669.14.peg.168) or 265669.14.peg.2214 or (265669.14.peg.289 or 265669.14.peg.2216 or 265669.14.peg.155).
- L-alanyl-L-leucine [extracellular space] + ATP [cytosol] + H2O [cytosol] → ADP [cytosol] + L-alanyl-L-leucine [cytosol] + H+ [cytosol] + phosphate [cytosol]. L-alanyl-L-leucine transport via ABC system, encoded by 265669.14.peg.2215 or (265669.14.peg.2218 or 265669.14.peg.2059 or 265669.14.peg.153 or 265669.14.peg.2531 or 265669.14.peg.168) or 265669.14.peg.2214 or (265669.14.peg.289 or 265669.14.peg.2216 or 265669.14.peg.155).
- L-alanyl-L-threonine [extracellular space] + ATP [cytosol] + H2O [cytosol] → ADP [cytosol] + L-alanyl-L-threonine [cytosol] + H+ [cytosol] + phosphate [cytosol]. L-alanyl-L-threonine transport via ABC system, encoded by 265669.14.peg.2215 or (265669.14.peg.2218 or 265669.14.peg.2059 or 265669.14.peg.153 or 265669.14.peg.2531 or 265669.14.peg.168) or 265669.14.peg.2214 or (265669.14.peg.289 or 265669.14.peg.2216 or 265669.14.peg.155).
- L-alanine [extracellular space] + H+ [extracellular space] ⇌ L-alanine [cytosol] + H+ [cytosol]. L-Alanine Reversible Transport via Proton Symport, no gene assigned.
- Allantoin [extracellular space] + H+ [extracellular space] ⇌ Allantoin [cytosol] + H+ [cytosol]. Allatoin transport in via proton symport, encoded by 265669.14.peg.484.
- Arbutin [extracellular space] + Phosphoenolpyruvate [cytosol] → Arbutin 6-phosphate [cytosol] + pyruvate [cytosol]. arbutin transport via PEP:Pyr PTS, encoded by (265669.14.peg.1053 or 265669.14.peg.2751 or 265669.14.peg.2654 or 265669.14.peg.31 or 265669.14.peg.1729) and 265669.14.peg.1020 and (265669.14.peg.1053 or 265669.14.peg.2751 or 265669.14.peg.31) and (265669.14.peg.1053 or 265669.14.peg.2751 or 265669.14.peg.31).
- L-arabinose [extracellular space] + ATP [cytosol] + H2O [cytosol] → ADP [cytosol] + L-arabinose [cytosol] + H+ [cytosol] + phosphate [cytosol]. L-arabinose transport via ABC system (EC 3.6.3.17), encoded by 265669.14.peg.299 or (265669.14.peg.2016 and (265669.14.peg.2015 or 265669.14.peg.872) and (265669.14.peg.2017 or 265669.14.peg.873)).
- L-argininium(1+) [extracellular space] + H+ [extracellular space] ⇌ L-argininium(1+) [cytosol] + H+ [cytosol]. L-arganine reversible transport via proton symport, no gene assigned.
- Arsenobetaine [extracellular space] + ATP [cytosol] + H2O [cytosol] → ADP [cytosol] + Arsenobetaine [cytosol] + H+ [cytosol] + phosphate [cytosol]. arsenobetaine transport in via ABC system, encoded by (265669.14.peg.1033 or 265669.14.peg.1432 or 265669.14.peg.1034) and (265669.14.peg.1431 or 265669.14.peg.1032) and (265669.14.peg.1033 or 265669.14.peg.1432).
- Arsenobetaine [extracellular space] + H+ [extracellular space] ⇌ Arsenobetaine [cytosol] + H+ [cytosol]. arsenobetaine transport in via proton symport, encoded by 265669.14.peg.2108.
- L-asparagine [extracellular space] + H+ [extracellular space] ⇌ L-asparagine [cytosol] + H+ [cytosol]. L-asparagine reversible transport via proton symport, no gene assigned.
- arsenite [extracellular space] ⇌ arsenite [cytosol]. arsenite transport via diffusion, encoded by 265669.14.peg.1311.
- arsenate [extracellular space] ⇌ arsenate [cytosol]. Arsenate transport via permease, encoded by 265669.14.peg.1311.
- L-aspartate(1-) [extracellular space] + H+ [extracellular space] ⇌ L-aspartate(1-) [cytosol] + H+ [cytosol]. L-aspartate reversible transport via proton symport, no gene assigned.
- ATP [cytosol] + Biotin [extracellular space] + H2O [cytosol] → ADP [cytosol] + Biotin [cytosol] + H+ [cytosol] + phosphate [cytosol]. Biotin transport via ABC system, encoded by 265669.14.peg.622.
- butyrate [extracellular space] + H+ [extracellular space] → butyrate [cytosol] + H+ [cytosol]. Butyrate transport via proton symport, no gene assigned.
- calcium(2+) [extracellular space] + H+ [cytosol] → calcium(2+) [cytosol] + H+ [extracellular space]. Calcium transport via proton antiport, irreversible, no gene assigned.
- ATP [cytosol] + Cob(I)alamin [extracellular space] + H2O [cytosol] → ADP [cytosol] + Cob(I)alamin [cytosol] + H+ [cytosol] + phosphate [cytosol]. Cob(1)alamin transport via ABC system (EC 3.6.3.33), encoded by 265669.14.peg.1088.
- ATP [cytosol] + Cob(II)alamin [extracellular space] + H2O [cytosol] → ADP [cytosol] + Cob(II)alamin [cytosol] + H+ [cytosol] + phosphate [cytosol]. Cob(II)alamin transport via ABC system, encoded by 265669.14.peg.1088.
- ATP [cytosol] + Cadmium [cytosol] + H2O [cytosol] → ADP [cytosol] + Cadmium [extracellular space] + H+ [cytosol] + phosphate [cytosol]. cadmium transport out via ABC system (EC 3.6.3.3, 3.6.3.46), encoded by 265669.14.peg.1867 or 265669.14.peg.666.
- Cadmium [cytosol] + H+ [extracellular space] + potassium [extracellular space] ⇌ Cadmium [extracellular space] + H+ [cytosol] + potassium [cytosol]. cadmium transport out via antiport, reversible, encoded by 265669.14.peg.2538.
- potassium [extracellular space] ⇌ potassium [cytosol]. potassium transport via uniport reversible (facilitated diffusion), encoded by 265669.14.peg.1030.
- H+ [extracellular space] + potassium [cytosol] → H+ [cytosol] + potassium [extracellular space]. potassium proton antiporter irreversible, encoded by 265669.14.peg.1010 or 265669.14.peg.1041.
- ATP [cytosol] + H2O [cytosol] + potassium [extracellular space] → ADP [cytosol] + H+ [extracellular space] + potassium [cytosol] + phosphate [cytosol]. H+/K+ Gastric/Non-Gastric P-ATPase And ABC ATPase (EC 3.6.3.10, 3.6.3.12), encoded by 265669.14.peg.2651 or 265669.14.peg.2649 or 265669.14.peg.2650.
- H+ [extracellular space] + potassium [extracellular space] + Zinc [cytosol] ⇌ H+ [cytosol] + potassium [cytosol] + Zinc [extracellular space]. Zinc transport out via antiport, encoded by 265669.14.peg.2538.
- ATP [cytosol] + H2O [cytosol] + Zinc [extracellular space] → ADP [cytosol] + H+ [cytosol] + phosphate [cytosol] + Zinc [cytosol]. zinc transport via ABC system (EC 3.6.3.5), encoded by (265669.14.peg.1457 or 265669.14.peg.170) and (265669.14.peg.169 or 265669.14.peg.1682) and (265669.14.peg.171 or 265669.14.peg.1456).
- cellobiose [extracellular space] + Phosphoenolpyruvate [cytosol] → 6-Phospho-beta-D-glucosyl-(1,4)-D-glucose [cytosol] + pyruvate [cytosol]. cellobiose transport via PEPPyr PTS, encoded by (265669.14.peg.389 or 265669.14.peg.1107 or 265669.14.peg.1730 or 265669.14.peg.2741 or 265669.14.peg.930 or 265669.14.peg.321 or 265669.14.peg.2652) or ((265669.14.peg.320 or 265669.14.peg.931 or 265669.14.peg.44 or 265669.14.peg.2762 or 265669.14.peg.2677 or 265669.14.peg.2653 or 265669.14.peg.388 or 265669.14.peg.917 or 265669.14.peg.2742) and (265669.14.peg.2744 or 265669.14.peg.319 or 265669.14.peg.2654 or 265669.14.peg.932 or 265669.14.peg.2759 or 265669.14.peg.323 or 265669.14.peg.1729)).
- ATP [cytosol] + L-cysteinylglycine [extracellular space] + H2O [cytosol] → ADP [cytosol] + L-cysteinylglycine [cytosol] + H+ [cytosol] + phosphate [cytosol]. L-cysteinylglycine transport via ABC system, encoded by 265669.14.peg.2215 or (265669.14.peg.2218 or 265669.14.peg.2059 or 265669.14.peg.153 or 265669.14.peg.2531 or 265669.14.peg.168) or 265669.14.peg.2214 or (265669.14.peg.289 or 265669.14.peg.2216 or 265669.14.peg.155).
- ATP [cytosol] + Choline [extracellular space] + H2O [cytosol] → ADP [cytosol] + Choline [cytosol] + H+ [cytosol] + phosphate [cytosol]. choline transport via ABC system, encoded by 265669.14.peg.1437 and 265669.14.peg.1438 and 265669.14.peg.1435 and 265669.14.peg.1436.
- ATP [cytosol] + Choline sulfate [extracellular space] + H2O [cytosol] → ADP [cytosol] + Choline sulfate [cytosol] + H+ [cytosol] + phosphate [cytosol]. Choline ABC transport, encoded by 265669.14.peg.1437 and 265669.14.peg.1438 and 265669.14.peg.1435 and 265669.14.peg.1436.
- CO2 [extracellular space] ⇌ CO2 [cytosol]. CO2 Transporter via Diffusion, no gene assigned.
- Co2+ [cytosol] ⇌ Co2+ [extracellular space]. cobalt transport in/out via permease (no H+), encoded by 265669.14.peg.583 or 265669.14.peg.673 or 265669.14.peg.1078.
- ATP [cytosol] + L-Carnitine [extracellular space] + H2O [cytosol] → ADP [cytosol] + L-Carnitine [cytosol] + H+ [cytosol] + phosphate [cytosol]. L-carnitine transport via ABC system, encoded by 265669.14.peg.1437 and 265669.14.peg.1438 and 265669.14.peg.1435 and 265669.14.peg.1436.
- cytosine [extracellular space] + H+ [extracellular space] → cytosine [cytosol] + H+ [cytosol]. cytosine transport in via proton symport, encoded by 265669.14.peg.484.
- ATP [cytosol] + crotonobetaine [extracellular space] + H2O [cytosol] → ADP [cytosol] + crotonobetaine [cytosol] + H+ [cytosol] + phosphate [cytosol]. Crotono-betaine ABC transport, encoded by (265669.14.peg.1033 or 265669.14.peg.1432 or 265669.14.peg.1034) and (265669.14.peg.1431 or 265669.14.peg.1032) and (265669.14.peg.1033 or 265669.14.peg.1432).
- L-cysteine [extracellular space] + H+ [extracellular space] ⇌ L-cysteine [cytosol] + H+ [cytosol]. L-cysteine reversible transport via proton symport, no gene assigned.
- D-alanine [extracellular space] + H+ [extracellular space] ⇌ D-alanine [cytosol] + H+ [cytosol]. D-Alanine Transport via Proton Symport, encoded by (265669.14.peg.799) or 265669.14.peg.799.
- laurate [extracellular space] ⇌ laurate [cytosol]. Fatty acid (dodecanoate) transport via facilitated irreversible diffusion, no gene assigned.
- ATP [cytosol] + Dextrin [extracellular space] + H2O [cytosol] → ADP [cytosol] + Dextrin [cytosol] + H+ [cytosol] + phosphate [cytosol]. Dextrin uptake via ABC transporter, no gene assigned.
- H+ [extracellular space] + D-serine [extracellular space] ⇌ H+ [cytosol] + D-serine [cytosol]. d_Serine transport via proton symport, encoded by 265669.14.peg.799.
- etha [extracellular space] + H+ [extracellular space] → Ethanolamine [cytosol] + H+ [cytosol]. Ethanolamine transport in via proton symport, encoded by 265669.14.peg.1190.
- ethanol [extracellular space] ⇌ ethanol [cytosol]. Ethanol Reversible Transport, no gene assigned.
- ATP [cytosol] + Fe2+ [extracellular space] + H2O [cytosol] → ADP [cytosol] + Fe2+ [cytosol] + H+ [cytosol] + phosphate [cytosol]. iron (II) transport via ABC system, encoded by 265669.14.peg.2121.
- ATP [cytosol] + Fe3+ [extracellular space] + H2O [cytosol] → ADP [cytosol] + Fe3+ [cytosol] + H+ [cytosol] + phosphate [cytosol]. iron (III) transport via ABC system (EC 3.6.3.30), no gene assigned.
- Formate [extracellular space] + H+ [extracellular space] ⇌ Formate [cytosol] + H+ [cytosol]. formate transport in via proton symport, no gene assigned.
- D-Fructose [extracellular space] + Phosphoenolpyruvate [cytosol] → D-Fructose 1-phosphate [cytosol] + pyruvate [cytosol]. D-fructose transport via PEP:Pyr PTS, encoded by 265669.14.peg.1020 and (265669.14.peg.2295 or 265669.14.peg.656) and (265669.14.peg.443 or 265669.14.peg.2295 or 265669.14.peg.657 or 265669.14.peg.2709 or 265669.14.peg.2155) and (265669.14.peg.2156 or 265669.14.peg.655 or 265669.14.peg.2295 or 265669.14.peg.442 or 265669.14.peg.376).
- galactitol [extracellular space] + Phosphoenolpyruvate [cytosol] → Galactitol 1-phosphate [cytosol] + pyruvate [cytosol]. Galactitol transport via PEP:Pyr PTS, encoded by (265669.14.peg.2112 or 265669.14.peg.533 or 265669.14.peg.2634) and 265669.14.peg.1020 and (265669.14.peg.532 or 265669.14.peg.2113 or 265669.14.peg.2635) and (265669.14.peg.528 or 265669.14.peg.2636 or 265669.14.peg.2114).
- D-Glucosamine [extracellular space] + Phosphoenolpyruvate [cytosol] → D-Glucosamine 6-phosphate [cytosol] + pyruvate [cytosol]. D-glucosamine transport via PEP:Pyr PTS, encoded by 265669.14.peg.1020.
- ATP [cytosol] + gamma-butyrobetaine [extracellular space] + H2O [cytosol] → ADP [cytosol] + gamma-butyrobetaine [cytosol] + H+ [cytosol] + phosphate [cytosol]. gbbtn[c] ABC transport, encoded by (265669.14.peg.1033 or 265669.14.peg.1432 or 265669.14.peg.1034) and (265669.14.peg.1431 or 265669.14.peg.1032) and (265669.14.peg.1033 or 265669.14.peg.1432).
- glycolaldehyde [extracellular space] ⇌ glycolaldehyde [cytosol]. Glycoaldehydye reversible transport, no gene assigned.
- ATP [cytosol] + D-glucose [extracellular space] + H2O [cytosol] → ADP [cytosol] + D-glucose [cytosol] + H+ [cytosol] + phosphate [cytosol]. D-glucose transport via ABC system (EC 3.6.3.17), encoded by 265669.14.peg.299 or (265669.14.peg.2016 and (265669.14.peg.2015 or 265669.14.peg.872) and (265669.14.peg.2017 or 265669.14.peg.873)).
- D-glucose [extracellular space] + Phosphoenolpyruvate [cytosol] → D-Glucose 6-phosphate [cytosol] + pyruvate [cytosol]. D-glucose transport via PEP:Pyr PTS, encoded by (265669.14.peg.1020 and 265669.14.peg.1035) or (265669.14.peg.1035).
- L-glutamine [extracellular space] + H+ [extracellular space] ⇌ L-glutamine [cytosol] + H+ [cytosol]. L-glutamine reversible transport via proton symport, no gene assigned.
- 4-Aminobutanoate [cytosol] + L-glutamate(1-) [extracellular space] ⇌ 4-Aminobutanoate [extracellular space] + L-glutamate(1-) [cytosol]. 4-aminobutyrate/glutamate antiport, encoded by 265669.14.peg.2324.
- ATP [cytosol] + Glycyl-L-asparagine [extracellular space] + H2O [cytosol] → ADP [cytosol] + Glycyl-L-asparagine [cytosol] + H+ [cytosol] + phosphate [cytosol]. Glycyl-L-asparagine transport via ABC system, encoded by 265669.14.peg.2215 or (265669.14.peg.2218 or 265669.14.peg.2059 or 265669.14.peg.153 or 265669.14.peg.2531 or 265669.14.peg.168) or 265669.14.peg.2214 or (265669.14.peg.289 or 265669.14.peg.2216 or 265669.14.peg.155).
- ATP [cytosol] + Glycyl-L-aspartate [extracellular space] + H2O [cytosol] → ADP [cytosol] + Glycyl-L-aspartate [cytosol] + H+ [cytosol] + phosphate [cytosol]. Glycyl-L-aspartate transport via ABC system, encoded by 265669.14.peg.2215 or (265669.14.peg.2218 or 265669.14.peg.2059 or 265669.14.peg.153 or 265669.14.peg.2531 or 265669.14.peg.168) or 265669.14.peg.2214 or (265669.14.peg.289 or 265669.14.peg.2216 or 265669.14.peg.155).
- ATP [cytosol] + glycine betaine [extracellular space] + H2O [cytosol] → ADP [cytosol] + glycine betaine [cytosol] + H+ [cytosol] + phosphate [cytosol]. Glycine betaine transport via ABC system, encoded by ((265669.14.peg.1033 or 265669.14.peg.1432 or 265669.14.peg.1034) and (265669.14.peg.1431 or 265669.14.peg.1032) and (265669.14.peg.1033 or 265669.14.peg.1432)) or (265669.14.peg.1431 or 265669.14.peg.1032).
- glycine betaine [extracellular space] + H+ [extracellular space] ⇌ glycine betaine [cytosol] + H+ [cytosol]. Glycine betaine transport via proton symport, reversible, encoded by 265669.14.peg.2108.
- ATP [cytosol] + Gly-Cys [extracellular space] + H2O [cytosol] → ADP [cytosol] + Gly-Cys [cytosol] + H+ [cytosol] + phosphate [cytosol]. Gly-Cys ABC transporter, encoded by 265669.14.peg.2215 or (265669.14.peg.2218 or 265669.14.peg.2059 or 265669.14.peg.153 or 265669.14.peg.2531 or 265669.14.peg.168) or 265669.14.peg.2214 or (265669.14.peg.289 or 265669.14.peg.2216 or 265669.14.peg.155).
- Glycerol [cytosol] ⇌ Glycerol [extracellular space]. Glycerol Transport via Channel, encoded by 265669.14.peg.1171 or 265669.14.peg.1550.
- ATP [cytosol] + Glycyl-L-glutamine [extracellular space] + H2O [cytosol] → ADP [cytosol] + Glycyl-L-glutamine [cytosol] + H+ [cytosol] + phosphate [cytosol]. Glycyl-L-glutamine transport via ABC system, encoded by 265669.14.peg.2215 or (265669.14.peg.2218 or 265669.14.peg.2059 or 265669.14.peg.153 or 265669.14.peg.2531 or 265669.14.peg.168) or 265669.14.peg.2214 or (265669.14.peg.289 or 265669.14.peg.2216 or 265669.14.peg.155).
- ATP [cytosol] + Glycyl-L-glutamate [extracellular space] + H2O [cytosol] → ADP [cytosol] + Glycyl-L-glutamate [cytosol] + H+ [cytosol] + phosphate [cytosol]. Glycyl-L-glutamate transport via ABC system, encoded by 265669.14.peg.2215 or (265669.14.peg.2218 or 265669.14.peg.2059 or 265669.14.peg.153 or 265669.14.peg.2531 or 265669.14.peg.168) or 265669.14.peg.2214 or (265669.14.peg.289 or 265669.14.peg.2216 or 265669.14.peg.155).
- Glycylleucine [extracellular space] + H+ [extracellular space] → Glycylleucine [cytosol] + H+ [cytosol]. Transport of Glycylleucine by the Apical Pept1 Amino Acid Transporters, encoded by 265669.14.peg.2215 or (265669.14.peg.2218 or 265669.14.peg.2059 or 265669.14.peg.153 or 265669.14.peg.2531 or 265669.14.peg.168) or 265669.14.peg.2214 or (265669.14.peg.289 or 265669.14.peg.2216 or 265669.14.peg.155).
- ATP [cytosol] + Glycyl-L-methionine [extracellular space] + H2O [cytosol] → ADP [cytosol] + Glycyl-L-methionine [cytosol] + H+ [cytosol] + phosphate [cytosol]. Glycyl-L-methionine transport via ABC system, encoded by 265669.14.peg.2215 or (265669.14.peg.2218 or 265669.14.peg.2059 or 265669.14.peg.153 or 265669.14.peg.2531 or 265669.14.peg.168) or 265669.14.peg.2214 or (265669.14.peg.289 or 265669.14.peg.2216 or 265669.14.peg.155).
- ATP [cytosol] + Glycylphenylalanine [extracellular space] + H2O [cytosol] → ADP [cytosol] + Glycylphenylalanine [cytosol] + H+ [cytosol] + phosphate [cytosol]. Glycyl-L-phenylalanine transport via ABC system, encoded by 265669.14.peg.2215 or (265669.14.peg.2218 or 265669.14.peg.2059 or 265669.14.peg.153 or 265669.14.peg.2531 or 265669.14.peg.168) or 265669.14.peg.2214 or (265669.14.peg.289 or 265669.14.peg.2216 or 265669.14.peg.155).
- ATP [cytosol] + Glycylproline [extracellular space] + H2O [cytosol] → ADP [cytosol] + Glycylproline [cytosol] + H+ [cytosol] + phosphate [cytosol]. Glycyl-L-proline transport via ABC system, encoded by 265669.14.peg.2215 or (265669.14.peg.2218 or 265669.14.peg.2059 or 265669.14.peg.153 or 265669.14.peg.2531 or 265669.14.peg.168) or 265669.14.peg.2214 or (265669.14.peg.289 or 265669.14.peg.2216 or 265669.14.peg.155).
- ATP [cytosol] + Glycyl-L-tyrosine [extracellular space] + H2O [cytosol] → ADP [cytosol] + Glycyl-L-tyrosine [cytosol] + H+ [cytosol] + phosphate [cytosol]. Glycyl-L-tyrosine transport via ABC system, encoded by 265669.14.peg.2215 or (265669.14.peg.2218 or 265669.14.peg.2059 or 265669.14.peg.153 or 265669.14.peg.2531 or 265669.14.peg.168) or 265669.14.peg.2214 or (265669.14.peg.289 or 265669.14.peg.2216 or 265669.14.peg.155).
- Glycine [extracellular space] + H+ [extracellular space] ⇌ Glycine [cytosol] + H+ [cytosol]. Glycine Reversible Transport via Proton Symport, encoded by 265669.14.peg.799.
- H2O [extracellular space] ⇌ H2O [cytosol]. H2O Transport via Diffusion, no gene assigned.
- Hexadecanoate (n-C16:0) [extracellular space] ⇌ Hexadecanoate (n-C16:0) [cytosol]. Fatty Acid Transport via Diffusion, no gene assigned.
- ATP [cytosol] + H2O [cytosol] + Protoheme [extracellular space] → ADP [cytosol] + H+ [cytosol] + Protoheme [cytosol] + phosphate [cytosol]. Heme transport via ABC system (EC 3.6.3.41), no gene assigned.
- ATP [cytosol] + H2O [cytosol] + Hg2+ [cytosol] → ADP [cytosol] + H+ [cytosol] + Hg2+ [extracellular space] + phosphate [cytosol]. Mercury (Hg+2) ABC transporter, encoded by 265669.14.peg.1867 or 265669.14.peg.666.
- H+ [extracellular space] + L-histidine [extracellular space] ⇌ H+ [cytosol] + L-histidine [cytosol]. L-histidine reversible transport via proton symport, no gene assigned.
- Hypoxanthine [extracellular space] ⇌ Hypoxanthine [cytosol]. Hypoxanthine Transport, encoded by 265669.14.peg.2278.
- H+ [extracellular space] + L-isoleucine [extracellular space] ⇌ H+ [cytosol] + L-isoleucine [cytosol]. L-isoleucine reversible transport via proton symport, no gene assigned.
- H+ [extracellular space] + indole-3-acetate [extracellular space] ⇌ H+ [cytosol] + indole-3-acetate [cytosol]. Indole-3-acetate transport in via proton symport reversible, no gene assigned.
- H+ [extracellular space] + Isobutyrate, 2-Methylpropanoate [extracellular space] ⇌ H+ [cytosol] + Isobutyrate, 2-Methylpropanoate [cytosol]. Isobutyrate transport via proton symport, no gene assigned.
- H+ [extracellular space] + Isocaproate [extracellular space] ⇌ H+ [cytosol] + Isocaproate [cytosol]. Isocaproate transport via proton symport, no gene assigned.
- H+ [extracellular space] + Isovalerate, 3-Methylbutanoate [extracellular space] ⇌ H+ [cytosol] + Isovalerate, 3-Methylbutanoate [cytosol]. Isovalerate transport via proton symport, no gene assigned.
- ATP [cytosol] + H2O [cytosol] + Lactose [extracellular space] → ADP [cytosol] + H+ [cytosol] + Lactose [cytosol] + phosphate [cytosol]. lactose transport via ABC system (import), no gene assigned.
- H+ [extracellular space] + L-leucine [extracellular space] ⇌ H+ [cytosol] + L-leucine [cytosol]. L-leucine reversible transport via proton symport, no gene assigned.
- H+ [extracellular space] + L-lysinium(1+) [extracellular space] ⇌ H+ [cytosol] + L-lysinium(1+) [cytosol]. L-lysine reversible transport via proton symport, encoded by 265669.14.peg.811.
- H+ [extracellular space] + (S)-lactate [extracellular space] ⇌ H+ [cytosol] + (S)-lactate [cytosol]. L-Lactate Reversible Transport via Proton Symport, no gene assigned.
- ATP [cytosol] + H2O [cytosol] + Maltohexaose [extracellular space] → ADP [cytosol] + H+ [cytosol] + Maltohexaose [cytosol] + phosphate [cytosol]. maltohexaose transport via ABC system, encoded by (265669.14.peg.269 or 265669.14.peg.2144) or (265669.14.peg.2143 or 265669.14.peg.270) or (265669.14.peg.2142 or 265669.14.peg.271).
- ATP [cytosol] + H2O [cytosol] + maltotriose [extracellular space] → ADP [cytosol] + H+ [cytosol] + maltotriose [cytosol] + phosphate [cytosol]. Maltotriose transport via ABC system (EC 3.6.3), encoded by (265669.14.peg.2143 or 265669.14.peg.270) and (265669.14.peg.269 or 265669.14.peg.2144) and (265669.14.peg.2142 or 265669.14.peg.271).
- ATP [cytosol] + H2O [cytosol] + Maltose [extracellular space] → ADP [cytosol] + H+ [cytosol] + Maltose [cytosol] + phosphate [cytosol]. maltose transport via ABC system (EC 3.6.3.19), encoded by ((265669.14.peg.2143 or 265669.14.peg.270) and (265669.14.peg.269 or 265669.14.peg.2144) and (265669.14.peg.2142 or 265669.14.peg.271)) or 265669.14.peg.299 or (265669.14.peg.2016 and (265669.14.peg.2015 or 265669.14.peg.872) and (265669.14.peg.2017 or 265669.14.peg.873)).
- Maltose [extracellular space] + Phosphoenolpyruvate [cytosol] → Maltose 6-phosphate [cytosol] + pyruvate [cytosol]. maltose transport via PEP:Pyr PTS, encoded by 265669.14.peg.1020.
- D-Mannose [extracellular space] + Phosphoenolpyruvate [cytosol] → D-Mannose 6-phosphate [cytosol] + pyruvate [cytosol]. D-mannose transport via PEP:Pyr PTS, encoded by (265669.14.peg.114 or 265669.14.peg.28 or 265669.14.peg.2008 or 265669.14.peg.793) or ((265669.14.peg.796 or 265669.14.peg.26 or 265669.14.peg.112 or 265669.14.peg.2010 or 265669.14.peg.795) and 265669.14.peg.1020 and (265669.14.peg.794 or 265669.14.peg.27 or 265669.14.peg.2009 or 265669.14.peg.113) and (265669.14.peg.796 or 265669.14.peg.2005 or 265669.14.peg.26 or 265669.14.peg.112)).
- ATP [cytosol] + H2O [cytosol] + L-methionyl-L-alanine [extracellular space] → ADP [cytosol] + H+ [cytosol] + L-methionyl-L-alanine [cytosol] + phosphate [cytosol]. L-methionyl-L-alanine transport via ABC system, encoded by 265669.14.peg.2215 or (265669.14.peg.2218 or 265669.14.peg.2059 or 265669.14.peg.153 or 265669.14.peg.2531 or 265669.14.peg.168) or 265669.14.peg.2214 or (265669.14.peg.289 or 265669.14.peg.2216 or 265669.14.peg.155).
- ATP [cytosol] + H2O [cytosol] + D-Methionine [extracellular space] → ADP [cytosol] + H+ [cytosol] + D-Methionine [cytosol] + phosphate [cytosol]. D-methionine transport via ABC system, encoded by (265669.14.peg.306 or 265669.14.peg.2378) and (265669.14.peg.304 or 265669.14.peg.2379).
- ATP [cytosol] + H2O [cytosol] + L-Methionine Sulfoxide [extracellular space] → ADP [cytosol] + H+ [cytosol] + L-Methionine Sulfoxide [cytosol] + phosphate [cytosol]. L-methionine S-oxide transport via ABC system, encoded by (265669.14.peg.306 or 265669.14.peg.2378) and (265669.14.peg.304 or 265669.14.peg.2379).
- L-Methionine Sulfoxide + Reduced thioredoxin ⇌ H2O + L-methionine + Oxidized thioredoxin in the cytosol. L-methionine-S-oxide reductase, reversible, encoded by 265669.14.peg.1874.
- ATP [cytosol] + H2O [cytosol] + L-methionine-R-sulfoxide [extracellular space] → ADP [cytosol] + H+ [cytosol] + L-methionine-R-sulfoxide [cytosol] + phosphate [cytosol]. L-methionine R-oxide transport via ABC system, encoded by (265669.14.peg.306 or 265669.14.peg.2378) and (265669.14.peg.304 or 265669.14.peg.2379).
- ATP [cytosol] + H2O [cytosol] + L-methionine [extracellular space] → ADP [cytosol] + H+ [cytosol] + L-methionine [cytosol] + phosphate [cytosol]. L-methionine transport via ABC system, encoded by (265669.14.peg.306 or 265669.14.peg.2378) and (265669.14.peg.304 or 265669.14.peg.2379).
- D-Mannitol [extracellular space] + Phosphoenolpyruvate [cytosol] → D-Mannitol 1-phosphate [cytosol] + pyruvate [cytosol]. mannitol transport via PEP:Pyr PTS, encoded by 265669.14.peg.2773 and 265669.14.peg.1020 and 265669.14.peg.2775 and 265669.14.peg.2775.
- ATP [cytosol] + H2O [cytosol] + Mn2+ [extracellular space] → ADP [cytosol] + H+ [cytosol] + Mn2+ [cytosol] + phosphate [cytosol]. manganese transport via ABC system (EC 3.6.3.35), encoded by 265669.14.peg.1863 and 265669.14.peg.1861 and 265669.14.peg.1862.
- H+ [extracellular space] + Mn2+ [extracellular space] → H+ [cytosol] + Mn2+ [cytosol]. manganese transport in via proton symport, encoded by 265669.14.peg.1434.
- H+ [cytosol] + Nicotinate [cytosol] ⇌ H+ [extracellular space] + Nicotinate [extracellular space]. Nicotinic acid transport by proton symport reversible, no gene assigned.
- H+ [extracellular space] + Sodium [cytosol] ⇌ H+ [cytosol] + Sodium [extracellular space]. Sodium Proton Antiporter (H:Na Is 1:1), encoded by ((265669.14.peg.2313 or 265669.14.peg.815)) or (265669.14.peg.2313 or 265669.14.peg.815).
- Ammonium [extracellular space] ⇌ Ammonium [cytosol]. Transport of Ammonium ion, encoded by 265669.14.peg.1527.
- H+ [extracellular space] + Nitrite [extracellular space] ⇌ H+ [cytosol] + Nitrite [cytosol]. nitrite transport in via proton symport, reversible, encoded by 265669.14.peg.617.
- O2 [extracellular space] ⇌ O2 [cytosol]. O2 Transport (Diffusion), no gene assigned.
- octadecanoate (n-C18:0) [extracellular space] ⇌ octadecanoate (n-C18:0) [cytosol]. Fatty Acid Transport via Diffusion, no gene assigned.
- ATP [cytosol] + H2O [cytosol] + Lead [cytosol] → ADP [cytosol] + H+ [cytosol] + Lead [extracellular space] + phosphate [cytosol]. Lead (Pb+2) ABC transporter, encoded by 265669.14.peg.1867 or 265669.14.peg.666.
- H+ [extracellular space] + L-phenylalanine [extracellular space] ⇌ H+ [cytosol] + L-phenylalanine [cytosol]. L-phenylalanine reversible transport via proton symport, no gene assigned.
- ATP [cytosol] + H2O [cytosol] + phosphate [extracellular space] → ADP [cytosol] + H+ [cytosol] + 2 phosphate [cytosol]. phosphate transport via ABC system (EC 3.6.3.27), encoded by (265669.14.peg.2457 or 265669.14.peg.2458) and 265669.14.peg.2460 and 265669.14.peg.2459 and 265669.14.peg.2461.
- H+ [extracellular space] + phosphate [extracellular space] ⇌ H+ [cytosol] + phosphate [cytosol]. Transport of Orthophosphate, encoded by 265669.14.peg.424 or 265669.14.peg.2273.
- 3 Sodium [extracellular space] + phosphate [extracellular space] → 3 Sodium [cytosol] + phosphate [cytosol]. PIt7ir, encoded by 265669.14.peg.841.
- H+ [cytosol] + Diphosphate [cytosol] → H+ [extracellular space] + Diphosphate [extracellular space]. Diphosphate export via proton symport, encoded by 265669.14.peg.424 or 265669.14.peg.2273.
- H+ [extracellular space] + L-proline [extracellular space] ⇌ H+ [cytosol] + L-proline [cytosol]. L-Proline Reversible Transport via Proton Symport, no gene assigned.
- ATP [cytosol] + H2O [cytosol] + Putrescine [extracellular space] → ADP [cytosol] + H+ [cytosol] + phosphate [cytosol] + Putrescine [cytosol]. Putrescine-ABC transport (EC 3.6.3.31), encoded by 265669.14.peg.819 and 265669.14.peg.821 and 265669.14.peg.820 and 265669.14.peg.822.
- ATP [cytosol] + H2O [cytosol] + Ubiquinone-8 [extracellular space] → ADP [cytosol] + H+ [cytosol] + phosphate [cytosol] + Ubiquinone-8 [cytosol]. Ubiquinone-8 uptake via ABC transporter, no gene assigned.
- H+ [extracellular space] + Riboflavin [extracellular space] ⇌ H+ [cytosol] + Riboflavin [cytosol]. riboflavin transport in via proton symport reversible, encoded by 265669.14.peg.1960.
- H+ [extracellular space] + L-Rhamnose [extracellular space] ⇌ H+ [cytosol] + L-Rhamnose [cytosol]. L-rhamnose transport via proton symport, no gene assigned.
- Phosphoenolpyruvate [cytosol] + Salicin [extracellular space] → pyruvate [cytosol] + Salicin 6-phosphate [cytosol]. salicin transport via PEP:Pyr PTS, encoded by (265669.14.peg.1053 or 265669.14.peg.2751 or 265669.14.peg.2654 or 265669.14.peg.31 or 265669.14.peg.1729) and 265669.14.peg.1020 and (265669.14.peg.1053 or 265669.14.peg.2751 or 265669.14.peg.31) and (265669.14.peg.1053 or 265669.14.peg.2751 or 265669.14.peg.31).
- Phosphoenolpyruvate [cytosol] + D-glucitol [extracellular space] → pyruvate [cytosol] + D-Sorbitol 6-phosphate [cytosol]. D sorbitol transport via PEPPyr PTS, encoded by 265669.14.peg.1020 and 265669.14.peg.566 and 265669.14.peg.567 and 265669.14.peg.568.
- H+ [extracellular space] + L-serine [extracellular space] ⇌ H+ [cytosol] + L-serine [cytosol]. L-serine reversible transport via proton symport, encoded by 265669.14.peg.799.
- H+ [extracellular space] + sulfate [extracellular space] ⇌ H+ [cytosol] + sulfate [cytosol]. sulfate transport in via proton symport, encoded by 265669.14.peg.549 or 265669.14.peg.911.
- ATP [cytosol] + H2O [cytosol] + Spermidine [extracellular space] → ADP [cytosol] + H+ [cytosol] + phosphate [cytosol] + Spermidine [cytosol]. spermidine transport via ABC system (EC 3.6.3.31), encoded by 265669.14.peg.819 and 265669.14.peg.821 and 265669.14.peg.820 and 265669.14.peg.822.
- H+ [extracellular space] + Succinate [extracellular space] ⇌ H+ [cytosol] + Succinate [cytosol]. succinate transport via proton symport, no gene assigned.
- Phosphoenolpyruvate [cytosol] + Sucrose [extracellular space] → pyruvate [cytosol] + Sucrose 6-phosphate [cytosol]. sucrose transport via PEP:Pyr PTS, encoded by 265669.14.peg.1020 and 265669.14.peg.1668 and 265669.14.peg.1668.
- H+ [cytosol] + Thiamin [extracellular space] ⇌ H+ [extracellular space] + Thiamin [cytosol]. Thiamine Transport in via Proton Antiport, encoded by 265669.14.peg.484.
- H+ [extracellular space] + L-threonine [extracellular space] ⇌ H+ [cytosol] + L-threonine [cytosol]. L-threonine reversible transport via proton symport, no gene assigned.
- Phosphoenolpyruvate [cytosol] + Trehalose [extracellular space] → pyruvate [cytosol] + alpha,alpha-Trehalose 6-phosphate [cytosol]. trehalose transport via PEP:Pyr PTS (EC 2.7.1.69), encoded by 265669.14.peg.1265 and 265669.14.peg.1020 and 265669.14.peg.1265.
- tetradecanoate (n-C14:0) [extracellular space] ⇌ tetradecanoate (n-C14:0) [cytosol]. Tetradecanoate (Transport), no gene assigned.
- H+ [extracellular space] + L-tyrosine [extracellular space] ⇌ H+ [cytosol] + L-tyrosine [cytosol]. L-tyrosine reversible transport via proton symport, no gene assigned.
- H+ [extracellular space] + uracil [extracellular space] → H+ [cytosol] + uracil [cytosol]. uracil transport in via proton symport, encoded by 265669.14.peg.1853 or 265669.14.peg.484.
- Urea [extracellular space] ⇌ Urea [cytosol]. Urea Transport via Facilitate Diffusion, no gene assigned.
- H+ [extracellular space] + L-valine [extracellular space] ⇌ H+ [cytosol] + L-valine [cytosol]. L-valine reversible transport via proton symport, no gene assigned.
- H+ [extracellular space] + Xanthine [extracellular space] → H+ [cytosol] + Xanthine [cytosol]. xanthine transport in via proton symport, encoded by 265669.14.peg.1898.
- Chloride [extracellular space] ⇌ Chloride [cytosol]. Major Facilitator(MFS) TCDB:2.A.1.14.6, no gene assigned.
- ATP [cytosol] + Cu2+ [extracellular space] + H2O [cytosol] → ADP [cytosol] + Cu2+ [cytosol] + H+ [cytosol] + phosphate [cytosol]. Copper transport via ABC system (EC 3.6.3.4), encoded by 265669.14.peg.1867 or 265669.14.peg.666.
- ATP [cytosol] + Cu2+ [cytosol] + H2O [cytosol] → ADP [cytosol] + Cu2+ [extracellular space] + H+ [cytosol] + phosphate [cytosol]. Copper export via ATPase (EC 3.6.3, 3.6.3.4), encoded by 265669.14.peg.1867 or 265669.14.peg.666.
- ATP [cytosol] + H2O [cytosol] + magnesium [extracellular space] → ADP [cytosol] + H+ [cytosol] + magnesium [cytosol] + phosphate [cytosol]. magnesium transport via ABC system (EC 3.6.3.2), no gene assigned.
- magnesium [cytosol] ⇌ magnesium [extracellular space]. magnesium transport in/out via permease (no H+), encoded by 265669.14.peg.583 or 265669.14.peg.673 or 265669.14.peg.1078.

Subsystem: Transport, extracellular